Ochrobactrum_A_rhizosphaerae_MAG_03__testmultiplegenomes.RAST.fbamodel (TheMEMOLab/SalmonMicrobialGenomeAtlas_SMGA): Folate biosynthesis
Organism: an organism or community that the file does not name
12 reactions and 9 genes.
The model file names no subsystems; reactions are grouped by the subsystem or pathway that their identifiers have in BiGG, VMH, KEGG or MetaCyc, so a group may be only a fragment of its pathway.

1. chorismate:L-glutamine aminotransferase, EC 2.6.1.85
   L-Glutamine + Chorismate <-> L-Glutamate + ADC  (cytosol_0)
   Genes: Ochrobactrum_A_rhizosphaerae_MAG_03__testmultiplegenomes.RAST.CDS.694

2. 7,8-dihydropteroate:L-glutamate ligase (ADP-forming), EC 6.3.2.12, 6.3.2.17
   ATP + L-Glutamate + Dihydropteroate -> ADP + Phosphate + H+ + Dihydrofolate  (cytosol_0)
   Genes: Ochrobactrum_A_rhizosphaerae_MAG_03__testmultiplegenomes.RAST.CDS.3246 and Ochrobactrum_A_rhizosphaerae_MAG_03__testmultiplegenomes.RAST.CDS.3246

3. 4-amino-4-deoxychorismate pyruvate-lyase, EC 4.1.3.38
   ADC -> Pyruvate + H+ + ABEE  (cytosol_0)
   Genes: Ochrobactrum_A_rhizosphaerae_MAG_03__testmultiplegenomes.RAST.CDS.695

4. 2 amino 4 hydroxy 6 hydroxymethyl 7 8 dihydropteridine diphosphate 4 aminobenzoate 2 amino 4 hydroxydihydropteridine 6 methenyltransferase, EC 2.5.1.15
   ABEE + 2-Amino-4-hydroxy-6-hydroxymethyl-7-8-dihydropteridinediphosphate -> PPi + H+ + Dihydropteroate  (cytosol_0)
   Genes: Ochrobactrum_A_rhizosphaerae_MAG_03__testmultiplegenomes.RAST.CDS.262 or Ochrobactrum_A_rhizosphaerae_MAG_03__testmultiplegenomes.RAST.CDS.264

5. 2 amino 4 hydroxy 6 hydroxymethyl 7 8 dihydropteridine 4 aminobenzoate 2 amino 4 hydroxydihydropteridine 6 methenyltransferase, EC 2.5.1.15
   ABEE + 6-hydroxymethyl dihydropterin <-> H2O + Dihydropteroate  (cytosol_0)
   Genes: Ochrobactrum_A_rhizosphaerae_MAG_03__testmultiplegenomes.RAST.CDS.262 or Ochrobactrum_A_rhizosphaerae_MAG_03__testmultiplegenomes.RAST.CDS.264

6. GTP 8 9 hydrolase, EC 3.5.4.16
   H2O + GTP -> Formamidopyrimidine nucleoside triphosphate  (cytosol_0)
   Genes: Ochrobactrum_A_rhizosphaerae_MAG_03__testmultiplegenomes.RAST.CDS.52

7. formamidopyrimidine nucleoside triphosphate amidohydrolase, EC 3.5.4.16
   H2O + Formamidopyrimidine nucleoside triphosphate <-> Formate + H+ + 2,5-Diaminopyrimidine nucleoside triphosphate  (cytosol_0)
   Genes: Ochrobactrum_A_rhizosphaerae_MAG_03__testmultiplegenomes.RAST.CDS.52

8. 2 5 Diaminopyrimidine nucleoside triphosphate mutase, EC 3.5.4.16
   2,5-Diaminopyrimidine nucleoside triphosphate <-> 2,5-Diamino-6-(5'-triphosphoryl-3',4'-trihydroxy-2'-oxopentyl)- amino-4-oxopyrimidine  (cytosol_0)
   Genes: Ochrobactrum_A_rhizosphaerae_MAG_03__testmultiplegenomes.RAST.CDS.52 or Ochrobactrum_A_rhizosphaerae_MAG_03__testmultiplegenomes.RAST.CDS.2532

9. 2 Amino 4 hydroxy 6 erythro 1 2 3 trihydroxypropyl dihydropteridine triphosphate hydrolase, EC 3.5.4.16
   2,5-Diamino-6-(5'-triphosphoryl-3',4'-trihydroxy-2'-oxopentyl)- amino-4-oxopyrimidine -> H2O + 7,8-Dihydroneopterin 3'-triphosphate  (cytosol_0)
   Genes: Ochrobactrum_A_rhizosphaerae_MAG_03__testmultiplegenomes.RAST.CDS.52

10. 2 Amino 4 hydroxy 6 erythro 1 2 3 trihydroxypropyl dihydropteridine triphosphate phosphohydrolase alkaline optimum, EC 3.1.3.1
   3 H2O + 7,8-Dihydroneopterin 3'-triphosphate -> 3 Phosphate + 3 H+ + Dihydroneopterin  (cytosol_0)
   Genes: Ochrobactrum_A_rhizosphaerae_MAG_03__testmultiplegenomes.RAST.CDS.2925

11. 2 amino 4 hydroxy 6 D erythro 1 2 3 trihydroxypropyl 7 8 dihydropteridine glycolaldehyde lyase, EC 4.1.2.25
   Dihydroneopterin <-> Glycolaldehyde + 6-hydroxymethyl dihydropterin  (cytosol_0)
   Genes: Ochrobactrum_A_rhizosphaerae_MAG_03__testmultiplegenomes.RAST.CDS.263

12. ATP 2 amino 4 hydroxy 6 hydroxymethyl 7 8 dihydropteridine 6 pyrophosphotransferase, EC 2.7.6.3
   ATP + 6-hydroxymethyl dihydropterin -> AMP + H+ + 2-Amino-4-hydroxy-6-hydroxymethyl-7-8-dihydropteridinediphosphate  (cytosol_0)
   Genes: Ochrobactrum_A_rhizosphaerae_MAG_03__testmultiplegenomes.RAST.CDS.264

Genes: Ochrobactrum_A_rhizosphaerae_MAG_03__testmultiplegenomes.RAST.CDS.262, Ochrobactrum_A_rhizosphaerae_MAG_03__testmultiplegenomes.RAST.CDS.264, Ochrobactrum_A_rhizosphaerae_MAG_03__testmultiplegenomes.RAST.CDS.263, Ochrobactrum_A_rhizosphaerae_MAG_03__testmultiplegenomes.RAST.CDS.52, Ochrobactrum_A_rhizosphaerae_MAG_03__testmultiplegenomes.RAST.CDS.2532, Ochrobactrum_A_rhizosphaerae_MAG_03__testmultiplegenomes.RAST.CDS.2925, Ochrobactrum_A_rhizosphaerae_MAG_03__testmultiplegenomes.RAST.CDS.695, Ochrobactrum_A_rhizosphaerae_MAG_03__testmultiplegenomes.RAST.CDS.694, Ochrobactrum_A_rhizosphaerae_MAG_03__testmultiplegenomes.RAST.CDS.3246